Tyrosine, Tryptophan, and Phenylalanine Metabolism in an organism or community that the file does not name
Subsystem of iZ_1308 (pascalaldo/bigg_models_data), a genome-scale metabolic model of an organism or community that the file does not name. It holds 23 reactions and 24 genes.
The model file names no subsystems; reactions are grouped by the subsystem or pathway that their identifiers have in BiGG, VMH, KEGG or MetaCyc, so a group may be only a fragment of its pathway.

1. 3-deoxy-D-arabino-heptulosonate 7-phosphate synthetase (DDPA), EC 2.5.1.54
   D-Erythrose 4-phosphate + H2O + Phosphoenolpyruvate => 2-Dehydro-3-deoxy-D-arabino-heptonate 7-phosphate + Phosphate  (cytosol)
   Genes: Z3893 or Z0924 or Z2733

2. 3-dehydroquinate synthase (DHQS), EC 4.2.3.4
   2-Dehydro-3-deoxy-D-arabino-heptonate 7-phosphate => 3-Dehydroquinate + Phosphate  (cytosol)
   Genes: Z4742

3. 3-dehydroquinate dehydratase, irreversible (DHQTi), EC 4.2.1.10
   3-Dehydroquinate => 3-Dehydroshikimate + H2O  (cytosol)
   Genes: Z2721

4. shikimate dehydrogenase (SHK3Dr), EC 1.1.1.25, 1.1.1.282
   3-Dehydroshikimate + H+ + NADPH <=> NADP+ + Shikimate  (cytosol)
   Genes: Z2720 or Z4652

5. shikimate kinase (SHKK), EC 2.7.1.71
   ATP + Shikimate => ADP + H+ + Shikimate 5-phosphate  (cytosol)
   Genes: Z4743 or Z0484

6. 3-phosphoshikimate 1-carboxyvinyltransferase (PSCVT), EC 2.5.1.19
   Phosphoenolpyruvate + Shikimate 5-phosphate <=> 5-O-(1-Carboxyvinyl)-3-phosphoshikimate + Phosphate  (cytosol)
   Genes: Z1254

7. chorismate synthase (CHORS), EC 4.2.3.5
   5-O-(1-Carboxyvinyl)-3-phosphoshikimate => chorismate + Phosphate  (cytosol)
   Genes: Z3592

8. anthranilate synthase (ANS), EC 4.1.3.27
   chorismate + L-Glutamine => Anthranilate + L-Glutamate + H+ + Pyruvate  (cytosol)
   Genes: Z2548 and Z2546m

9. acetyl-CoA:anthranilate acetyltransferase (ACANTHAT)
   Acetyl-CoA + Anthranilate => N-Acetylanthranilate + CoA  (cytosol)
   Genes: Z2250

10. anthranilate phosphoribosyltransferase (ANPRT), EC 2.4.2.18
   Anthranilate + 5-Phospho-alpha-D-ribose 1-diphosphate => Diphosphate + N-(5-Phospho-D-ribosyl)anthranilate  (cytosol)
   Genes: Z2548

11. phosphoribosylanthranilate isomerase (irreversible) (PRAIi), EC 5.3.1.24
   N-(5-Phospho-D-ribosyl)anthranilate => 1-(2-Carboxyphenylamino)-1-deoxy-D-ribulose 5-phosphate  (cytosol)
   Genes: Z2549

12. indole-3-glycerol-phosphate synthase (IGPS), EC 4.1.1.48
   1-(2-Carboxyphenylamino)-1-deoxy-D-ribulose 5-phosphate + H+ => C'-(3-Indolyl)-glycerol 3-phosphate + CO2 + H2O  (cytosol)
   Genes: Z2549

13. tryptophan synthase (indoleglycerol phosphate) (TRPS1), EC 4.2.1.20
   C'-(3-Indolyl)-glycerol 3-phosphate + L-Serine => Glyceraldehyde 3-phosphate + H2O + L-Tryptophan  (cytosol)
   Genes: Z2551 and Z2550

14. Tryptophanase (L-tryptophan) (TRPAS2), EC 4.1.99.1
   H2O + L-Tryptophan <=> Indole + Ammonium + Pyruvate  (cytosol)
   Genes: Z5203

15. tryptophan synthase (indole) (TRPS2), EC 4.2.1.122, 4.2.1.20
   Indole + L-Serine => H2O + L-Tryptophan  (cytosol)
   Genes: Z2551 and Z2550

16. tryptophan synthase (indoleglycerol phosphate) (TRPS3), EC 4.1.2.8, 4.2.1.20
   C'-(3-Indolyl)-glycerol 3-phosphate => Glyceraldehyde 3-phosphate + Indole  (cytosol)
   Genes: Z2551 and Z2550

17. phenylalanine transaminase (PHETA1), EC 2.6.1.1, 2.6.1.5, 2.6.1.57
   2-Oxoglutarate + L-Phenylalanine <=> L-Glutamate + Phenylpyruvate  (cytosol)
   Genes: Z5652 or Z1275 or Z5281

18. tyrosine transaminase (TYRTA), EC 2.6.1.1, 2.6.1.5, 2.6.1.57
   2-Oxoglutarate + L-Tyrosine <=> 3-(4-Hydroxyphenyl)pyruvate + L-Glutamate  (cytosol)
   Genes: Z5652 or Z1275

19. chorismate mutase (CHORM), EC 5.4.99.5
   chorismate => Prephenate  (cytosol)
   Genes: Z3891 or Z3892

20. prephenate dehydrogenase (PPND), EC 1.3.1.12
   NAD+ + Prephenate => 3-(4-Hydroxyphenyl)pyruvate + CO2 + NADH  (cytosol)
   Genes: Z3892

21. prephenate dehydratase (PPNDH), EC 4.2.1.51, 4.2.1.91
   H+ + Prephenate => CO2 + H2O + Phenylpyruvate  (cytosol)
   Genes: Z3891

22. Quinate dehydrogenase (QUINDH), EC 1.1.1.24, 1.1.1.282
   NAD+ + Quinate <=> 3-Dehydroquinate + 2 H+ + NADH  (cytosol)
   Genes: Z2720

23. phospho-L-tyrosine phosphatase (periplasmic) (TYRPpp)
   H2O + Phosphotyrosine => Phosphate + L-Tyrosine  (periplasm)
   Genes: Z5654